Path2Models BMID000000142319: Valine, leucine and isoleucine biosynthesis
Organism: alpha proteobacterium HIMB59
23 reactions and 12 genes.
The model assigns no subsystems; reactions are grouped by the KEGG pathway of their KEGG reaction, so a group may be only a fragment of its pathway. Arrows are two-way because the pipeline did not curate directions.

1. R03898, EC 4.2.1.35
   H2O + citraconate(2-) ⇌ D-erythro-3-methylmalate(2-)  (intracellular)
   Genes: HIMB59_00002890 or HIMB59_00002900
   KEGG R03898

2. (2R,3S)-3-methylmalate:NAD+ oxidoreductase, EC 1.1.1.85, 1.1.1.n5
   NADH(2-) + CO(2) + 2-oxobutanoate ⇌ D-erythro-3-methylmalate(2-) + NAD(+)  (intracellular)
   Genes: HIMB59_00002880
   KEGG R00994

3. L-leucine:NAD+ oxidoreductase (deaminating), EC 1.4.1.9
   H(+) + NADH(2-) + NH4(+) + 4-methyl-2-oxopentanoate ⇌ L-leucine zwitterion + H2O + NAD(+)  (intracellular)
   Genes: HIMB59_00001080 or HIMB59_00008020
   KEGG R01088

4. L-Leucine:2-oxoglutarate aminotransferase, EC 2.6.1.42, 2.6.1.6, 2.6.1.67
   4-methyl-2-oxopentanoate + L-glutamate ⇌ L-leucine zwitterion + 2-oxoglutarate  (intracellular)
   Genes: HIMB59_00008020 or HIMB59_00001080
   KEGG R01090

5. L-Valine:2-oxoglutarate aminotransferase, EC 2.6.1.42, 2.6.1.6
   3-methyl-2-oxobutanoate + L-glutamate ⇌ L-valine zwitterion + 2-oxoglutarate  (intracellular)
   Genes: HIMB59_00008020 or HIMB59_00001080
   KEGG R01214

6. L-Isoleucine:2-oxoglutarate aminotransferase, EC 2.6.1.42, 2.6.1.67
   2-oxoglutarate + L-isoleucine zwitterion ⇌ (S)-3-methyl-2-oxovalerate + L-glutamate  (intracellular)
   Genes: HIMB59_00008020 or HIMB59_00001080
   KEGG R02199

7. (R)-2,3-Dihydroxy-3-methylpentanoate hydro-lyase, EC 4.2.1.9
   H2O + (S)-3-methyl-2-oxovalerate ⇌ (2R,3R)-2,3-dihydroxy-3-methylpentanoate  (intracellular)
   Genes: HIMB59_00010830
   KEGG R05070

8. (R)-2,3-Dihydroxy-3-methylpentanoate:NADP+ oxidoreductase (isomerizing), EC 1.1.1.86
   H(+) + (R)-3-hydroxy-3-methyl-2-oxopentanoate + NADPH ⇌ (2R,3R)-2,3-dihydroxy-3-methylpentanoate + NADP(+)  (intracellular)
   Genes: HIMB59_00008690
   KEGG R05068

9. (R)-2,3-Dihydroxy-3-methylbutanoate:NADP+ oxidoreductase (isomerizing), EC 1.1.1.86
   H(+) + 3-hydroxy-3-methyl-2-oxobutanoate + NADPH ⇌ NADP(+) + 2,3-dihydroxy-3-methylbutanoate  (intracellular)
   Genes: HIMB59_00008690
   KEGG R04440

10. 2,3-Dihydroxy-3-methylbutanoate hydro-lyase, EC 4.2.1.9
   2,3-dihydroxy-3-methylbutanoate ⇌ H2O + 3-methyl-2-oxobutanoate  (intracellular)
   Genes: HIMB59_00010830
   KEGG R01209, R04441

11. acetyl-CoA:3-methyl-2-oxobutanoate C-acetyltransferase (thioester-hydrolysing, carboxymethyl-forming), EC 2.3.3.13, 4.1.3.12
   H2O + acetyl-CoA(4-) + 3-methyl-2-oxobutanoate ⇌ H(+) + CoA + (2S)-2-isopropylmalate(2-)  (intracellular)
   Genes: HIMB59_00008700 or HIMB59_00015280
   KEGG R01213

12. 2-Isopropylmalate hydro-lyase, EC 4.2.1.33
   (2S)-2-isopropylmalate(2-) ⇌ 2-isopropylmaleate(2-) + H2O  (intracellular)
   Genes: HIMB59_00002890 or HIMB59_00002900
   KEGG R03968

13. 3-Isopropylmalate hydro-lyase, EC 4.2.1.33
   (2R,3S)-3-isopropylmalate(2-) ⇌ 2-isopropylmaleate(2-) + H2O  (intracellular)
   Genes: HIMB59_00002890 or HIMB59_00002900
   KEGG R04001

14. L-Valine:NAD+ oxidoreductase(deaminating), EC 1.4.1.23, 1.4.1.9
   H(+) + NADH(2-) + NH4(+) + 3-methyl-2-oxobutanoate ⇌ L-valine zwitterion + H2O + NAD(+)  (intracellular)
   Genes: HIMB59_00001080 or HIMB59_00008020
   KEGG R01434

15. 3-Isopropylmalate:NAD+ oxidoreductase, EC 1.1.1.85
   H(+) + NADH(2-) + (2S)-2-isopropyl-3-oxosuccinate(2-) ⇌ NAD(+) + (2R,3S)-3-isopropylmalate(2-)  (intracellular)
   Genes: HIMB59_00002880
   KEGG R04426

16. L-Isoleucine:NAD+ oxidoreductase(deaminating), EC 1.4.1.9
   H2O + L-isoleucine zwitterion + NAD(+) ⇌ H(+) + NADH(2-) + NH4(+) + (S)-3-methyl-2-oxovalerate  (intracellular)
   Genes: HIMB59_00001080 or HIMB59_00008020
   KEGG R02196

17. L-Valine:pyruvate aminotransferase, EC 2.6.1.66
   3-methyl-2-oxobutanoate + L-alanine zwitterion ⇌ L-valine zwitterion + pyruvate  (intracellular)
   Genes: HIMB59_00001080 or HIMB59_00008020
   KEGG R01215

18. pyruvate:2-oxobutanoate acetaldehydetransferase (decarboxylating), EC 2.2.1.6, 4.1.3.18
   H(+) + 2-oxobutanoate + pyruvate ⇌ (S)-2-hydroxy-2-ethyl-3-oxobutanoate + CO(2)  (intracellular)
   Genes: HIMB59_00008670 or HIMB59_00008680 or HIMB59_00013820
   KEGG R08648

19. (S)-2-Aceto-2-hydroxybutanoate:NADP+ oxidoreductase (isomerizing), EC 1.1.1.86, 5.4.99.3
   (S)-2-hydroxy-2-ethyl-3-oxobutanoate ⇌ (R)-3-hydroxy-3-methyl-2-oxopentanoate  (intracellular)
   Genes: HIMB59_00008690
   KEGG R05069

20. pyruvate:pyruvate acetaldehydetransferase (decarboxylating), EC 2.2.1.6, 4.1.3.18
   H(+) + 2 pyruvate ⇌ CO(2) + 2-acetyllactate  (intracellular)
   Genes: HIMB59_00008670 or HIMB59_00008680 or HIMB59_00013820
   KEGG R00006, R00226

21. 2-Acetolactate methylmutase, EC 1.1.1.86, 5.4.99.3
   3-hydroxy-3-methyl-2-oxobutanoate ⇌ 2-acetyllactate  (intracellular)
   Genes: HIMB59_00008690
   KEGG R03052, R05071

22. R01652, EC 1.1.1.85
   H(+) + (2S)-2-isopropyl-3-oxosuccinate(2-) ⇌ CO(2) + 4-methyl-2-oxopentanoate  (intracellular)
   Genes: HIMB59_00002880
   KEGG R01652

23. (R)-2-Methylmalate hydro-lyase, EC 4.2.1.35
   H2O + citraconate(2-) ⇌ D-citramalate(2-)  (intracellular)
   Genes: HIMB59_00002890 or HIMB59_00002900
   KEGG R03896